Cardiolipin Biosynthesis CL(14:1(9Z)/15:0/18:0/25:1(9Z)) (PW010796)

Organism: Saccharomyces cerevisiae S288C
Source: YMDB

Reactions of these enzymes among the pathway's metabolites:
1. PA(14:1(9Z)/15:0) + Hydrogen Ion + Cytidine triphosphate => Pyrophosphate + CDP-DG(14:1(9Z)/15:0); enzyme: Phosphatidate cytidylyltransferase (CDS1), Phosphatidate cytidylyltransferase, mitochondrial (TAM41)
2. CDP-DG(14:1(9Z)/15:0) + Glycerol 3-phosphate => PGP(16:0/16:0) + Hydrogen Ion + Cytidine monophosphate; enzyme: CDP-diacylglycerol--glycerol-3-phosphate 3-phosphatidyltransferase (PGS1)
3. PGP(16:0/16:0) + water => phosphate + PG(16:0/16:0); enzyme: Phosphatidylglycerophosphatase GEP4, mitochondrial (GEP4)
4. PG(16:0/16:0) + CDP-DG(18:0/25:1(9Z)) => Cytidine monophosphate + Hydrogen Ion + CL(14:1(9Z)/15:0/18:0/25:1(9Z)); enzyme: Cardiolipin synthase (CRD1)
5. CL(14:1(9Z)/15:0/18:0/25:1(9Z)) => 1-MLCL(0:0/16:0/16:0/16:0); enzyme: Cld1p (N1P9W4)
6. 2-MLCL(16:0/16:0/16:0/0:0) => CL(14:1(9Z)/15:0/18:0/25:1(9Z)); enzyme: Taz1p (N1NWI7)

Proteins:
Probable 1-acyl-sn-glycerol-3-phosphate acyltransferase (SLC1, YDL052C, P33333); Glycerol-3-phosphate O-acyltransferase 1 (GPT1, YBL011W, P32784); Glycerol-3-phosphate O-acyltransferase 2 (GPT2, YKR067W, P36148); Lysophospholipid acyltransferase (ALE1, YOR175C, Q08548); CDP-diacylglycerol--glycerol-3-phosphate 3-phosphatidyltransferase (PGS1, YCL004W, P25578); Phosphatidate cytidylyltransferase (CDS1, YBR029C, P38221); Cardiolipin synthase (CRD1, YDL142C, Q07560); Lipase 5 (TGL5, YOR081C, Q12043); Lipase 4 (TGL4, YKR089C, P36165); Phosphatidylglycerophosphatase GEP4, mitochondrial (GEP4, YHR100C, P38812); Taz1p (N1NWI7); Cld1p (N1P9W4); Mitochondrial distribution and morphology protein 35 (MDM35, YKL053C-A, O60200); Mitochondrial distribution and morphology protein 10 (MDM10, YAL010C, P18409); Maintenance of mitochondrial morphology protein 1 (MMM1, YLL006W, P41800); Mitochondrial distribution and morphology protein 34 (MDM34, YGL219C, P53083); Phosphatidate cytidylyltransferase, mitochondrial (TAM41, YGR046W, P53230); Protein UPS1, mitochondrial (UPS1, YLR193C, Q05776); Lysophosphatidic acid:oleoyl-CoA acyltransferase 1 (LOA1, YPR139C, Q06508); Mitochondrial distribution and morphology protein 12 (MDM12, YOL009C, Q92328)

Metabolites:
Coenzyme A; Glycerol 3-phosphate; Pyrophosphate; LPA(16:0/0:0); Cytidine triphosphate; Palmityl-CoA; Dihydroxyacetone phosphate; Cytidine monophosphate; NADPH; NADP; hexadec-2-enoyl-CoA; palmitoyl-CoA; hydron; water; phosphate; PA(16:0/16:1(9Z)); CL(14:1(9Z)/15:0/18:0/25:1(9Z)); 1-MLCL(0:0/16:0/16:0/16:0); 2-MLCL(16:0/16:0/16:0/0:0); CDP-DG(14:1(9Z)/15:0); CDP-DG(18:0/25:1(9Z)); PA(14:1(9Z)/15:0); PGP(16:0/16:0); PG(16:0/16:0); Glycerone phosphate